One subsystem of iAL1080 - Vreelandella boliviensis LC1 genome-scale metabolic model (liandut/iAL1080_ModelQCer), a genome-scale metabolic model of Vreelandella boliviensis LC1: 3 reactions and 4 genes.
The model file names no subsystems; reactions are grouped by the subsystem or pathway that their identifiers have in BiGG, VMH, KEGG or MetaCyc, so a group may be only a fragment of its pathway.

1. Catalase, EC 1.11.1.21, 1.11.1.6
   2 Hydrogen peroxide → 2 H2O + O2  (cytosol)
   Genes: EHJ93013_1 or EHJ93196_1 or EHJ94615_1

2. Catalase  periplasm, EC 1.11.1.6, 1.11.1.21
   2 Hydrogen peroxide → 2 H2O + O2  (periplasm)
   Genes: EHJ93196_1

3. Superoxide dismutase, EC 1.15.1.1
   2 H+ + 2 Superoxide anion → Hydrogen peroxide + O2  (cytosol)
   Genes: EHJ91404_1 Closed in the default model.

Subsystem: ROS Detoxification